One subsystem of blankName (saracardoso/Metabolic_Models), a genome-scale metabolic model of Homo sapiens: 8 reactions and 7 genes.

1. MAR03861, EC 2.6.1.1
   3-sulfinoalanine + AKG + H+ => 3-sulfinylpyruvic acid + glutamate  (cytosol)
   Genes: GOT1
   KEGG R02619

2. MAR03851
   3-sulfinylpyruvic acid + H2O => H+ + pyruvate + sulfite  (cytosol)
   KEGG R04861; MetaNetX MNXR109172

3. MAR03866
   3-sulfinylpyruvic acid + H2O => H+ + pyruvate + sulfite  (mitochondria)
   KEGG R04861

4. MAR03915, EC 2.1.1.8
   SAM + THF => 5-methyl-THF + SAH  (cytosol)
   Genes: HNMT Closed in the default model.

5. MAR04084, EC 3.1.3.7
   H2O + PAP => AMP + Pi  (cytosol)
   Genes: BPNT2 or BPNT1
   Evidence: PMID 10224133
   KEGG R00188; MetaNetX MNXR96321

6. MAR04187, EC 3.1.3.7
   H2O + PAPS => adenylyl sulfate + Pi  (cytosol)
   Genes: BPNT2 or BPNT1
   Evidence: PMID 10224133
   KEGG R00508; MetaNetX MNXR96322 Closed in the default model.

7. MAR04701, EC 1.5.8.4
   dimethylglycine + H+ + SAH => SAM + sarcosine  (cytosol)
   Genes: SARDH or DMGDH
   KEGG R07243; MetaNetX MNXR110928

8. MAR04840, EC 1.1.1.50
   H2O + H2S2O3 => 2 H+ + H2S + sulfate  (cytosol)
   Genes: AKR1C4
   KEGG R00864; MetaNetX MNXR105387 Closed in the default model.

Subsystem: Sulfur metabolism